L-proline biosynthesis I in an organism or community that the file does not name
Subsystem of GCA_001077535.2 (dienerlab/2026_strain_course), a genome-scale metabolic model of an organism or community that the file does not name. It holds 5 reactions and 2 genes.

- NAD + trans-4-Hydroxy-L-proline → 2 H+ + NADH + 3-Hydroxy-L-1-pyrroline-5-carboxylate in the cytosol. trans-4-Hydroxy-L-proline:NAD+ 5-oxidoreductase (EC 1.5.1.2), encoded by CP011968_1_1434 or CP011968_1_3210.
- NADP + trans-4-Hydroxy-L-proline → 2 H+ + NADPH + 3-Hydroxy-L-1-pyrroline-5-carboxylate in the cytosol. trans-4-Hydroxy-L-proline:NADP+ 5-oxidoreductase (EC 1.5.1.2), encoded by CP011968_1_1434 or CP011968_1_3210.
- 2 H+ + NADH + 1-Pyrroline-5-carboxylate → NAD + L-Proline in the cytosol. L-Proline:NAD+ 5-oxidoreductase (EC 1.5.1.2), encoded by CP011968_1_1434 or CP011968_1_3210.
- L-Proline + Ubiquinone-8 → H+ + 1-Pyrroline-5-carboxylate + Ubiquinol-8 in the cytosol. proline oxidase (EC 1.5.1.2), encoded by CP011968_1_1434 or CP011968_1_3210.
- 2 H+ + NADPH + 1-Pyrroline-5-carboxylate → NADP + L-Proline in the cytosol. L-Proline:NADP+ 5-oxidoreductase (EC 1.5.1.2), encoded by CP011968_1_1434 or CP011968_1_3210.

Genes: CP011968_1_1434, CP011968_1_3210